SRR9275004.asm1 (Gibbons-Lab/2021_microbiome_course_data): Nicotinate and nicotinamide metabolism
Organism: an organism or community that the file does not name
3 reactions and 2 genes.
The model file names no subsystems; reactions are grouped by the subsystem or pathway that their identifiers have in BiGG, VMH, KEGG or MetaCyc, so a group may be only a fragment of its pathway.

1. L-aspartate oxidase (ASPO2), EC 1.4.1.21
   L-Aspartate + NAD+ → 2 H+ + Iminoaspartate + NADH  (cytosol)
   Genes: k141_26_84

2. L-aspartate oxidase (ASPO2y), EC 1.4.1.21
   L-Aspartate + NADP+ → 2 H+ + Iminoaspartate + NADPH  (cytosol)
   Genes: k141_26_84

3. NAPRTase (rev) (NAPRT), EC 2.4.2.11
   H+ + Nicotinate + 5-Phospho-alpha-D-ribose 1-diphosphate ⇌ Nicotinate D-ribonucleotide + Diphosphate  (cytosol)
   Genes: k141_45_23